A KEGG organism pathway
Organism: Methylacidiphilum caldifontis (Prokaryotes > Bacteria > Verrucomicrobiota > Methylacidiphilum) (part 1 of 2)
Projected from a reference pathway through KEGG orthologs, so not all of it need apply to this organism.

Reaction sequence 1
1) CO2 + D-Ribulose 1,5-bisphosphate <=> 3-Phospho-D-glycerate. D-Ribulose 1,5-bisphosphate + CO2 + H2O <=> 2 3-Phospho-D-glycerate (R00024, EC 4.1.1.39). Catalysed by ribulose-bisphosphate carboxylase large chain: IT6_00525; ribulose-bisphosphate carboxylase small chain: IT6_00530.
2) 3-Phospho-D-glycerate <=> 3-Phospho-D-glyceroyl phosphate. ATP + 3-Phospho-D-glycerate <=> ADP + 3-Phospho-D-glyceroyl phosphate (R01512, EC 2.7.2.3). Catalysed by phosphoglycerate kinase: IT6_01520.
3) 3-Phospho-D-glyceroyl phosphate <=> D-Glyceraldehyde 3-phosphate. D-Glyceraldehyde 3-phosphate + Orthophosphate + NAD+ <=> 3-Phospho-D-glyceroyl phosphate + NADH + H+ (R01061, EC 1.2.1.12). Catalysed by glyceraldehyde 3-phosphate dehydrogenase (phosphorylating): gap (IT6_01515).
4) D-Glyceraldehyde 3-phosphate <=> Glycerone phosphate (R01015, EC 5.3.1.1). Catalysed by triosephosphate isomerase (TIM): IT6_01525.
5) D-Glyceraldehyde 3-phosphate + Glycerone phosphate <=> D-Fructose 1,6-bisphosphate. D-Fructose 1,6-bisphosphate <=> Glycerone phosphate + D-Glyceraldehyde 3-phosphate (R01068, EC 4.1.2.13). Catalysed by fructose-bisphosphate aldolase, class II: IT6_07600; fructose-bisphosphate aldolase / 6-deoxy-5-ketofructose 1-phosphate synthase: IT6_05205.
6) D-Fructose 1,6-bisphosphate <=> D-Fructose 6-phosphate. D-Fructose 1,6-bisphosphate + H2O <=> D-Fructose 6-phosphate + Orthophosphate (R00762, EC 3.1.3.11). Catalysed by fructose-1,6-bisphosphatase I / sedoheptulose-1,7-bisphosphatase: IT6_08965; fructose-1,6-bisphosphatase II: glpX (IT6_00185).
7) D-Fructose 6-phosphate + D-Glyceraldehyde 3-phosphate <=> D-Erythrose 4-phosphate + D-Xylulose 5-phosphate (R01067, EC 2.2.1.1). Catalysed by transketolase: tkt (IT6_00545).
8) D-Erythrose 4-phosphate + Glycerone phosphate <=> Sedoheptulose 1,7-bisphosphate. Sedoheptulose 1,7-bisphosphate <=> Glycerone phosphate + D-Erythrose 4-phosphate (R01829, EC 4.1.2.13). Catalysed by fructose-bisphosphate aldolase, class II: IT6_07600.
9) From the product of step 7: D-Erythrose 4-phosphate + D-Fructose 6-phosphate <=> Sedoheptulose 7-phosphate + D-Glyceraldehyde 3-phosphate. Sedoheptulose 7-phosphate + D-Glyceraldehyde 3-phosphate <=> D-Erythrose 4-phosphate + D-Fructose 6-phosphate (R08575, EC 2.2.1.2). Catalysed by transaldolase: tal (IT6_01165).
10) From the product of step 8: Sedoheptulose 1,7-bisphosphate <=> Sedoheptulose 7-phosphate. Sedoheptulose 1,7-bisphosphate + H2O <=> Sedoheptulose 7-phosphate + Orthophosphate (R01845, EC 3.1.3.11, 3.1.3.37). Catalysed by fructose-1,6-bisphosphatase I / sedoheptulose-1,7-bisphosphatase: IT6_08965.
11) Sedoheptulose 7-phosphate + D-Glyceraldehyde 3-phosphate <=> D-Ribose 5-phosphate + D-Xylulose 5-phosphate (R01641, EC 2.2.1.1). Catalysed by transketolase: tkt.
12) D-Ribose 5-phosphate <=> D-Ribulose 5-phosphate (R01056, EC 5.3.1.6). Catalysed by ribose 5-phosphate isomerase B: rpiB (IT6_07230).
13) From the product of step 11: D-Xylulose 5-phosphate <=> D-Ribulose 5-phosphate. D-Ribulose 5-phosphate <=> D-Xylulose 5-phosphate (R01529, EC 5.1.3.1). Catalysed by ribulose-phosphate 3-epimerase: IT6_03690, IT6_08350.
14) D-Ribulose 5-phosphate <=> D-Ribulose 1,5-bisphosphate. ATP + D-Ribulose 5-phosphate <=> ADP + D-Ribulose 1,5-bisphosphate (R01523, EC 2.7.1.19). Catalysed by phosphoribulokinase: IT6_00540, IT6_08970.

Reaction sequence 2
1) beta-D-Glucose 6-phosphate <=> D-Glucono-1,5-lactone 6-phosphate. beta-D-Glucose 6-phosphate + NADP+ <=> D-Glucono-1,5-lactone 6-phosphate + NADPH + H+ (R02736, EC 1.1.1.363, 1.1.1.49). Catalysed by glucose-6-phosphate 1-dehydrogenase: zwf (IT6_07520), zwf (IT6_09975). Alternatively: beta-D-Glucose 6-phosphate + NAD+ <=> D-Glucono-1,5-lactone 6-phosphate + NADH + H+ (R10907, EC 1.1.1.363). Catalysed by glucose-6-phosphate 1-dehydrogenase: zwf.
2) D-Glucono-1,5-lactone 6-phosphate <=> 6-Phospho-D-gluconate. D-Glucono-1,5-lactone 6-phosphate + H2O <=> 6-Phospho-D-gluconate (R02035, EC 3.1.1.31). Catalysed by 6-phosphogluconolactonase: pgl (IT6_09980).
3) 6-Phospho-D-gluconate <=> D-Ribulose 5-phosphate. 6-Phospho-D-gluconate + NADP+ <=> D-Ribulose 5-phosphate + CO2 + NADPH + H+ (R01528, EC 1.1.1.44). Catalysed by 6-phosphogluconate dehydrogenase: gndA (IT6_07235). Alternatively: 6-Phospho-D-gluconate + NAD+ <=> D-Ribulose 5-phosphate + CO2 + NADH + H+ (R10221, EC 1.1.1.343). Catalysed by 6-phosphogluconate dehydrogenase: gndA.
4) D-Ribulose 5-phosphate <=> D-Xylulose 5-phosphate. Reaction R01529 (IT6_03690, IT6_08350), as in step 13 of reaction sequence 1.
5) From the product of step 3: D-Ribulose 5-phosphate <=> D-Ribose 5-phosphate. Reaction R01056 (rpiB), as in step 12 of reaction sequence 1.
6) D-Ribose 5-phosphate + D-Xylulose 5-phosphate <=> Sedoheptulose 7-phosphate + D-Glyceraldehyde 3-phosphate. Reaction R01641 (tkt), as in step 11 of reaction sequence 1.
7) Sedoheptulose 7-phosphate + D-Glyceraldehyde 3-phosphate <=> D-Erythrose 4-phosphate + D-Fructose 6-phosphate. Reaction R08575 (tal), as in step 9 of reaction sequence 1.
8) D-Erythrose 4-phosphate + D-Xylulose 5-phosphate <=> D-Fructose 6-phosphate + D-Glyceraldehyde 3-phosphate. Reaction R01067 (tkt), as in step 7 of reaction sequence 1.
9) D-Fructose 6-phosphate <=> alpha-D-Glucose 6-phosphate. alpha-D-Glucose 6-phosphate <=> D-Fructose 6-phosphate (R13199, EC 5.3.1.9). Catalysed by glucose-6-phosphate isomerase: pgi (IT6_01595).
10) alpha-D-Glucose 6-phosphate <=> beta-D-Glucose 6-phosphate (R02739, EC 5.3.1.9). Catalysed by glucose-6-phosphate isomerase: pgi.

Reaction sequence 3
1) Sulfate <=> Adenylyl sulfate. ATP + Sulfate <=> Diphosphate + Adenylyl sulfate (R00529, EC 2.7.7.4). Catalysed by bifunctional enzyme CysN/CysC: cysC (IT6_04250); sulfate adenylyltransferase subunit 2: IT6_04245.
2) Adenylyl sulfate <=> 3'-Phosphoadenylyl sulfate. ATP + Adenylyl sulfate <=> ADP + 3'-Phosphoadenylyl sulfate (R00509, EC 2.7.1.25). Catalysed by bifunctional enzyme CysN/CysC: cysC.
3) 3'-Phosphoadenylyl sulfate <=> Sulfite. Thioredoxin + 3'-Phosphoadenylyl sulfate <=> Thioredoxin disulfide + Sulfite + Adenosine 3',5'-bisphosphate (R02021, EC 1.8.4.8). Catalysed by phosphoadenosine phosphosulfate reductase: IT6_04240.
4) Sulfite <=> Hydrogen sulfide. Hydrogen sulfide + 3 NADP+ + 3 H2O <=> Sulfite + 3 NADPH + 3 H+ (R00858, EC 1.8.1.2). Catalysed by sulfite reductase (NADPH) flavoprotein alpha-component: IT6_07310, IT6_08440. Alternatively: Hydrogen sulfide + 6 Oxidized ferredoxin + 3 H2O <=> Sulfite + 6 Reduced ferredoxin + 6 H+ (R00859, EC 1.8.7.1). Catalysed by sulfite reductase (ferredoxin): IT6_09045.

Reaction sequence 4 (genes listed for only part of it)
1) Oxaloacetate + Propanoyl-CoA <=> 2-Methylcitrate. 2-Methylcitrate + CoA <=> Propanoyl-CoA + Oxaloacetate + H2O (R00931, EC 2.3.3.5). Catalysed by 2-methylcitrate synthase: IT6_07775.
2) 2-Methylcitrate <=> 2-Methyl-trans-aconitate. Reaction R11263. No gene is listed for this step.
3) 2-Methyl-trans-aconitate <=> (Z)-But-2-ene-1,2,3-tricarboxylate. Reaction R11264. No gene is listed for this step.
  Alternative to steps 2-3: 2-Methylcitrate <=> (Z)-But-2-ene-1,2,3-tricarboxylate. 2-Methylcitrate <=> (Z)-But-2-ene-1,2,3-tricarboxylate + H2O (R04424, EC 4.2.1.79). Catalysed by 2-methylcitrate dehydratase: IT6_03685.
4) (Z)-But-2-ene-1,2,3-tricarboxylate <=> (2S,3R)-3-Hydroxybutane-1,2,3-tricarboxylate. (2S,3R)-3-Hydroxybutane-1,2,3-tricarboxylate <=> (Z)-But-2-ene-1,2,3-tricarboxylate + H2O (R04425, EC 4.2.1.99). Catalysed by aconitate hydratase A / 2-methylisocitrate dehydratase: acnA (IT6_01545).
5) (2S,3R)-3-Hydroxybutane-1,2,3-tricarboxylate <=> Succinate. (2S,3R)-3-Hydroxybutane-1,2,3-tricarboxylate <=> Pyruvate + Succinate (R00409, EC 4.1.3.30). Catalysed by isocitrate/methylisocitrate lyase: aceA (IT6_02140).
6) Succinate <=> Fumarate. Quinone + Succinate <=> Hydroquinone + Fumarate (R02164, EC 1.3.5.1). Catalysed by succinate dehydrogenase flavoprotein subunit: IT6_07970; succinate dehydrogenase iron-sulfur subunit: IT6_07975; succinate dehydrogenase cytochrome b subunit: IT6_07965.
7) Fumarate <=> (S)-Malate. (S)-Malate <=> Fumarate + H2O (R01082, EC 4.2.1.2). Catalysed by fumarate hydratase, class II: fumC (IT6_02425).
8) (S)-Malate <=> Oxaloacetate. (S)-Malate + NAD+ <=> Oxaloacetate + NADH + H+ (R00342, EC 1.1.1.37). Catalysed by malate dehydrogenase: mdh (IT6_00130).

Reaction sequence 5
1) Nitrate <=> Nitrite. Nitrite + Acceptor + H2O <=> Nitrate + Reduced acceptor (R00798, EC 1.7.99.-). Catalysed by assimilatory nitrate reductase catalytic subunit: IT6_01265.
2) Nitrite <=> Ammonia. Ammonia + 3 NAD+ + 2 H2O <=> Nitrite + 3 NADH + 3 H+ (R00787, EC 1.7.1.4). Catalysed by nitrite reductase [NAD(P)H] small subunit: IT6_01275; nitrite reductase [NAD(P)H] large subunit: IT6_01270. Alternatively: Ammonia + 3 NADP+ + 2 H2O <=> Nitrite + 3 NADPH + 3 H+ (R00789, EC 1.7.1.4). Catalysed by nitrite reductase [NAD(P)H] small subunit: IT6_01275; nitrite reductase [NAD(P)H] large subunit: IT6_01270.

Reaction sequence 6
1) Methane <=> Methanol. Methane + Hydroquinone + Oxygen <=> Methanol + Quinone + H2O (R09518, EC 1.14.18.3). Catalysed by methane monooxygenase subunit A: IT6_09400, IT6_09940, IT6_09955; methane/ammonia monooxygenase subunit B: IT6_09405, IT6_09945, IT6_09960; methane/ammonia monooxygenase subunit C: IT6_09395, IT6_09935, IT6_09950, IT6_09965.
2) Methanol <=> Formaldehyde. Methanol + 2 Ferricytochrome cL <=> Formaldehyde + 2 Ferrocytochrome cL + 2 H+ (R01146, EC 1.1.2.10). Catalysed by lanthanide-dependent methanol dehydrogenase: IT6_01685.

Reaction sequence 7 (genes listed for only part of it)
1) Acetyl-CoA <=> Pyruvate. 2 Reduced ferredoxin + Acetyl-CoA + CO2 + 2 H+ <=> 2 Oxidized ferredoxin + Pyruvate + CoA (R01196, EC 1.2.7.1). Catalysed by pyruvate-ferredoxin/flavodoxin oxidoreductase: nifJ (IT6_06035). Alternatively: Pyruvate + CoA + Oxidized flavodoxin <=> Acetyl-CoA + CO2 + Reduced flavodoxin (R10866, EC 1.2.8.1). Catalysed by pyruvate-ferredoxin/flavodoxin oxidoreductase: nifJ.
2) Pyruvate <=> Phosphoenolpyruvate. ATP + Pyruvate + H2O <=> AMP + Phosphoenolpyruvate + Orthophosphate (R00199, EC 2.7.9.2). Catalysed by pyruvate, water dikinase: ppsA (IT6_06535), ppsA (IT6_09415).
3) Phosphoenolpyruvate <=> Oxaloacetate. Orthophosphate + Oxaloacetate <=> H2O + Phosphoenolpyruvate + CO2 (R00345, EC 4.1.1.31). Catalysed by phosphoenolpyruvate carboxylase: ppc (IT6_08755).
4) Oxaloacetate <=> (S)-Malate. Reaction R00342 (mdh), as in step 8 of reaction sequence 4.
5) (S)-Malate <=> Fumarate. Reaction R01082 (fumC), as in step 7 of reaction sequence 4.
6) Fumarate <=> Succinate. Reaction R02164 (IT6_07970, IT6_07975, IT6_07965), as in step 6 of reaction sequence 4.
7) Succinate <=> Succinyl-CoA. ATP + Succinate + CoA <=> ADP + Orthophosphate + Succinyl-CoA (R00405, EC 6.2.1.5). Catalysed by succinyl-CoA synthetase alpha subunit: sucD (IT6_01455); succinyl-CoA synthetase beta subunit: sucC (IT6_01460).
8) Succinyl-CoA <=> 2-Oxoglutarate. Reaction R01197. No gene is listed for this step.
9) 2-Oxoglutarate <=> Isocitrate. Isocitrate + NADP+ <=> 2-Oxoglutarate + CO2 + NADPH + H+ (R00267, EC 1.1.1.42). Catalysed by isocitrate dehydrogenase: IT6_01920.
10) Isocitrate <=> cis-Aconitate. Isocitrate <=> cis-Aconitate + H2O (R01900, EC 4.2.1.3). Catalysed by aconitate hydratase: acnA.
11) cis-Aconitate <=> Citrate. Citrate <=> cis-Aconitate + H2O (R01325, EC 4.2.1.3). Catalysed by aconitate hydratase: acnA.
12) Citrate <=> (3S)-Citryl-CoA. Reaction R01322. No gene is listed for this step.
13) (3S)-Citryl-CoA <=> Oxaloacetate + Acetyl-CoA. Reaction R00354. No gene is listed for this step.

Reaction sequence 8 (genes listed for only part of it)
1) Glycine <=> L-Serine. 5,10-Methylenetetrahydrofolate + Glycine + H2O <=> Tetrahydrofolate + L-Serine (R00945, EC 2.1.2.1). Catalysed by glycine hydroxymethyltransferase: IT6_09090.
2) L-Serine <=> Hydroxypyruvate. L-Serine + Glyoxylate <=> Hydroxypyruvate + Glycine (R00588, EC 2.6.1.45). Catalysed by alanine-glyoxylate transaminase / serine-glyoxylate transaminase / serine-pyruvate transaminase: IT6_00255.
3) Hydroxypyruvate <=> D-Glycerate. Reaction R01388. No gene is listed for this step.
4) D-Glycerate <=> 2-Phospho-D-glycerate. Reaction R08572. No gene is listed for this step.
5) 2-Phospho-D-glycerate <=> Phosphoenolpyruvate. 2-Phospho-D-glycerate <=> Phosphoenolpyruvate + H2O (R00658, EC 4.2.1.11). Catalysed by enolase 1/2/3: eno (IT6_07705).
6) Phosphoenolpyruvate <=> Oxaloacetate. Reaction R00345 (ppc), as in step 3 of reaction sequence 7.
7) Oxaloacetate <=> (S)-Malate. Reaction R00342 (mdh), as in step 8 of reaction sequence 4.
8) (S)-Malate <=> L-Malyl-CoA. Reaction R01256. No gene is listed for this step.
9) L-Malyl-CoA <=> Glyoxylate. Reaction R00473. No gene is listed for this step.
10) Glyoxylate <=> Glycine. Reaction R00588 (IT6_00255), as in step 2 of reaction sequence 8.

Reaction sequence 9
1) Nitrate <=> Nitrite. Reaction R00798 (IT6_01265), as in step 1 of reaction sequence 5.
2) Nitrite <=> Nitric oxide. Nitric oxide + H2O + Ferricytochrome c <=> Nitrite + Ferrocytochrome c + H+ (R00783, EC 1.7.2.1). Catalysed by nitrite reductase (NO-forming): IT6_01980. Alternatively: Nitric oxide + H2O + Oxidized azurin <=> Nitrite + Reduced azurin + H+ (R00785, EC 1.7.2.1). Catalysed by nitrite reductase (NO-forming): IT6_01980.
3) Nitric oxide <=> Nitrous oxide. 2 Nitric oxide + 2 Ferrocytochrome c + 2 H+ <=> Nitrous oxide + 2 Ferricytochrome c + H2O (R00294, EC 1.7.2.5). Catalysed by nitric oxide reductase subunit C: IT6_06630; nitric oxide reductase subunit B: IT6_06635.
4) Nitrous oxide <=> Nitrogen. Nitrogen + 2 Ferricytochrome c + H2O <=> Nitrous oxide + 2 Ferrocytochrome c + 2 H+ (R02804, EC 1.7.2.4). Catalysed by nitrous-oxide reductase: nosZ (IT6_04585).

Reaction sequence 10
1) Ammonia <=> Hydroxylamine. Ammonia + Oxygen + Ubiquinol <=> Hydroxylamine + H2O + Ubiquinone (R00148, EC 1.14.99.39). Catalysed by methane/ammonia monooxygenase subunit B: IT6_09405, IT6_09945, IT6_09960; methane/ammonia monooxygenase subunit C: IT6_09395, IT6_09935, IT6_09950, IT6_09965.
2) Hydroxylamine <=> Nitrite. Hydroxylamine + H2O + 4 Ferricytochrome c <=> Nitrite + 4 Ferrocytochrome c + 5 H+ (R10164, EC 1.7.2.6). Catalysed by hydroxylamine dehydrogenase: IT6_06280.

Further reactions
  Acetyl-CoA <=> Malonyl-CoA. ATP + Acetyl-CoA + HCO3- <=> ADP + Orthophosphate + Malonyl-CoA (R00742, EC 6.4.1.2). Catalysed by acetyl-CoA carboxylase, biotin carboxylase subunit: accC (IT6_07890); acetyl-CoA carboxylase carboxyl transferase subunit alpha: IT6_09110; acetyl-CoA carboxylase carboxyl transferase subunit beta: IT6_09095; acetyl-CoA carboxylase biotin carboxyl carrier protein: accB (IT6_09165).
  Oxaloacetate + Acetyl-CoA <=> Citrate. Citrate + CoA <=> Acetyl-CoA + H2O + Oxaloacetate (R00351, EC 2.3.3.5). Catalysed by 2-methylcitrate synthase: IT6_07775.
  Isocitrate <=> Oxalosuccinate. Isocitrate + NADP+ <=> Oxalosuccinate + NADPH + H+ (R01899, EC 1.1.1.42). Catalysed by isocitrate dehydrogenase: IT6_01920.
  Oxalosuccinate <=> 2-Oxoglutarate. Oxalosuccinate <=> 2-Oxoglutarate + CO2 (R00268, EC 1.1.1.42). Catalysed by isocitrate dehydrogenase: IT6_01920.
  2-Oxoglutarate <=> L-Glutamate. L-Glutamate + NADP+ + H2O <=> 2-Oxoglutarate + Ammonia + NADPH + H+ (R00248, EC 1.4.1.3). Catalysed by glutamate dehydrogenase (NAD(P)+): IT6_08675.
  5-Aminopentanoate <=> 5-Oxopentanoate. 5-Aminopentanoate + 2-Oxoglutarate <=> 5-Oxopentanoate + L-Glutamate (R02274, EC 2.6.1.48). Catalysed by 4-aminobutyrate aminotransferase / (S)-3-amino-2-methylpropionate transaminase / 5-aminovalerate transaminase: IT6_01635.
  5-Oxopentanoate <=> Glutarate. 5-Oxopentanoate + NAD+ + H2O <=> Glutarate + NADH + H+ (R02401, EC 1.2.1.20). Catalysed by succinate-semialdehyde dehydrogenase / glutarate-semialdehyde dehydrogenase: IT6_08795.
  (S)-2-Hydroxyglutarate <=> 2-Oxoglutarate. (S)-2-Hydroxyglutarate + Quinone <=> 2-Oxoglutarate + Hydroquinone (R12217, EC 1.1.5.13). Catalysed by (S)-2-hydroxyglutarate dehydrogenase: lhgO (IT6_03955).
  trans-Cinnamate <=> cis-3-(3-Carboxyethenyl)-3,5-cyclohexadiene-1,2-diol. trans-Cinnamate + Oxygen + NADH + H+ <=> cis-3-(3-Carboxyethenyl)-3,5-cyclohexadiene-1,2-diol + NAD+ (R06783, EC 1.14.12.19). Catalysed by 3-phenylpropionate/trans-cinnamate dioxygenase ferredoxin reductase component: IT6_00425; 3-phenylpropionate/trans-cinnamate dioxygenase ferredoxin component: IT6_06380.
  Acetate <=> Acetyl phosphate. ATP + Acetate <=> ADP + Acetyl phosphate (R00315, EC 2.7.2.1). Catalysed by acetate kinase: IT6_07660.
  Acetate <=> Acetyl-CoA. ATP + Acetate + CoA <=> AMP + Diphosphate + Acetyl-CoA (R00235, EC 6.2.1.1). Catalysed by acetyl-CoA synthetase: acs (IT6_07130).
  Formate + Tetrahydrofolate <=> 10-Formyltetrahydrofolate. Tetrahydrofolate + Formate + ATP <=> ADP + Orthophosphate + 10-Formyltetrahydrofolate (R00943, EC 6.3.4.3). Catalysed by formate--tetrahydrofolate ligase: IT6_07925.
  10-Formyltetrahydrofolate <=> 5,10-Methenyltetrahydrofolate. 5,10-Methenyltetrahydrofolate + H2O <=> 10-Formyltetrahydrofolate + H+ (R01655, EC 3.5.4.9). Catalysed by methylenetetrahydrofolate dehydrogenase (NADP+) / methenyltetrahydrofolate cyclohydrolase: IT6_02350.
  5,10-Methenyltetrahydrofolate <=> 5,10-Methylenetetrahydrofolate. 5,10-Methylenetetrahydrofolate + NADP+ <=> 5,10-Methenyltetrahydrofolate + NADPH (R01220, EC 1.5.1.5). Catalysed by methylenetetrahydrofolate dehydrogenase (NADP+) / methenyltetrahydrofolate cyclohydrolase: IT6_02350.
  5,10-Methylenetetrahydrofolate <=> 5-Methyltetrahydrofolate. 5-Methyltetrahydrofolate + NAD+ <=> 5,10-Methylenetetrahydrofolate + NADH + H+ (R07168, EC 1.5.1.54). Catalysed by methionine synthase / methylenetetrahydrofolate reductase (NADH): IT6_09245.
  (2R)-3-Sulfolactate <=> 3-Sulfopyruvate. (2R)-3-Sulfolactate + NAD+ <=> 3-Sulfopyruvate + NADH + H+ (R07136, EC 1.1.1.37). Catalysed by malate dehydrogenase: mdh.
  L-Aspartate <=> 4-Phospho-L-aspartate. ATP + L-Aspartate <=> ADP + 4-Phospho-L-aspartate (R00480, EC 2.7.2.4). Catalysed by aspartate kinase: IT6_05060.
  4-Phospho-L-aspartate <=> L-Aspartate 4-semialdehyde. L-Aspartate 4-semialdehyde + Orthophosphate + NADP+ <=> 4-Phospho-L-aspartate + NADPH + H+ (R02291, EC 1.2.1.11). Catalysed by aspartate-semialdehyde dehydrogenase: IT6_10100.
  D-Fructose 6-phosphate <=> D-Fructose 1,6-bisphosphate. ATP + D-Fructose 6-phosphate <=> ADP + D-Fructose 1,6-bisphosphate (R00756, EC 2.7.1.11). Catalysed by ATP-dependent phosphofructokinase / diphosphate-dependent phosphofructokinase: IT6_05175.
  Oxaloacetate <=> Phosphoenolpyruvate. ATP + Oxaloacetate <=> ADP + Phosphoenolpyruvate + CO2 (R00341, EC 4.1.1.49). Catalysed by phosphoenolpyruvate carboxykinase (ATP): pckA (IT6_02155).

This pathway is Microbial metabolism in diverse environments - Methylacidiphilum caldifontis.
KEGG pathway mcao01120
Class: Pathway map
